L-aspartate degradation I in an organism or community that the file does not name
Subsystem of filtered-Reactions.tbl (DriesClose/Validation-PaRMMoSaHN), a genome-scale metabolic model of an organism or community that the file does not name. It holds 7 reactions and 3 genes.

reaction | equation | compartment | EC | gene rule | PMID
rxn00260_c0: L-Aspartate:2-oxoglutarate aminotransferase | 2-Oxoglutarate + L-Aspartate ⇌ L-Glutamate + Oxaloacetate | cytosol | 2.6.1.1 | HFBJIN_09260 or HFBJIN_21080 or HFBJIN_22180 | -
rxn00493_c0: L-Phenylalanine:2-oxoglutarate aminotransferase | 2-Oxoglutarate + L-Phenylalanine ⇌ L-Glutamate + Phenylpyruvate | cytosol | 2.6.1.1, 2.6.1.57, 2.6.1.27 | HFBJIN_09260 or HFBJIN_21080 or HFBJIN_22180 | -
rxn00527_c0: L-Tyrosine:2-oxoglutarate aminotransferase | 2-Oxoglutarate + L-Tyrosine ⇌ L-Glutamate + p-hydroxyphenylpyruvate | cytosol | 2.6.1.1 | HFBJIN_09260 or HFBJIN_21080 or HFBJIN_22180 | -
rxn00647_c0: L-Cysteine:2-oxoglutarate aminotransferase | 2-Oxoglutarate + L-Cysteine ⇌ L-Glutamate + Mercaptopyruvate | cytosol | 2.6.1.1 | HFBJIN_09260 or HFBJIN_21080 or HFBJIN_22180 | -
rxn01757_c0: L-Cysteate:2-oxoglutarate aminotransferase | 2-Oxoglutarate + L-Cysteate ⇌ L-Glutamate + 3-Sulfopyruvate | cytosol | 2.6.1.1 | HFBJIN_09260 or HFBJIN_21080 or HFBJIN_22180 | -
rxn01906_c0: 3-Sulfino-L-alanine:2-oxoglutarate aminotransferase | 2-Oxoglutarate + 3-Sulfinoalanine ⇌ L-Glutamate + 3-Sulfinopyruvate | cytosol | 2.6.1.1 | HFBJIN_09260 or HFBJIN_21080 or HFBJIN_22180 | -
rxn15507_c0: L-erythro-4-Hydroxyglutamate:2-oxoglutarate aminotransferase | 2-Oxoglutarate + (2S,4R)-2-amino-4-hydroxypentanedioate ⇌ L-Glutamate + (2R)-2-hydroxy-4-oxopentanedioate | cytosol | 2.6.1.1 | HFBJIN_09260 or HFBJIN_21080 or HFBJIN_22180 | -

Genes: HFBJIN_09260, HFBJIN_21080, HFBJIN_22180